genericHuman2 (SysBioChalmers/LiverCellMetabolismSimulation): Beta oxidation of even-chain fatty acids (peroxisomal)
Organism: Homo sapiens
50 reactions and 6 genes.

1. HMR 3053
   12,15,18,21-tetracosatetraenoyl-CoA + 11 CoA + 11 H2O + 11 NAD+ + 7 O2 → 12 acetyl-CoA + 11 H+ + 7 H2O2 + 11 NADH  (compartment p)

2. HMR 3054
   (9Z,12Z,15Z,18Z,21Z)-tetracosapentaenoyl-CoA + 11 CoA + 11 H2O + 11 NAD+ + 6 O2 → 12 acetyl-CoA + 11 H+ + 6 H2O2 + 11 NADH  (compartment p)

3. HMR 3055
   (9Z,12Z,15Z,18Z)-tetracosatetraenoyl-CoA + 11 CoA + 11 H2O + 11 NAD+ + 11 O2 → 12 acetyl-CoA + 3 H+ + 11 H2O2 + 11 NADH  (compartment p)

4. Acyl Coenzyme A Oxidase, EC 1.3.3.6
   hexacosanoyl-CoA + O2 → (2E)-hexacosenoyl-CoA + H2O2  (compartment p)
   Genes: ACOX3 or ACOX1

5. Enoyl Coenzyme A Hydratase, EC 4.2.1.17
   (2E)-hexacosenoyl-CoA + H2O → 3-hydroxyhexacosanoyl-CoA  (compartment p)
   Genes: EHHADH

6. 3-Hydroxyacyl Coenzyme A Dehydrogenase, EC 1.1.1.35, 1.1.1.211
   3-hydroxyhexacosanoyl-CoA + NAD+ → 3-oxohexacosanoyl-CoA + H+ + NADH  (compartment p)
   Genes: EHHADH or HSD17B4

7. HMR_3060, EC 2.3.1.16
   3-oxohexacosanoyl-CoA + CoA → acetyl-CoA + tetracosanoyl-CoA  (compartment p)
   Genes: ACAA1 or MYO5B

8. Acyl Coenzyme A Oxidase, EC 1.3.3.6
   O2 + tetracosanoyl-CoA → (2E)-tetracosenoyl-CoA + H2O2  (compartment p)
   Genes: ACOX3 or ACOX1

9. Enoyl Coenzyme A Hydratase, EC 4.2.1.17
   (2E)-tetracosenoyl-CoA + H2O → 3-hydroxytetracosanoyl-CoA  (compartment p)
   Genes: EHHADH

10. 3-Hydroxyacyl Coenzyme A Dehydrogenase, EC 1.1.1.35, 1.1.1.211
   3-hydroxytetracosanoyl-CoA + NAD+ → 3-oxotetracosanoyl-CoA + H+ + NADH  (compartment p)
   Genes: EHHADH or HSD17B4

11. Acetyl Coenzyme A C-Acyltransferase, EC 2.3.1.16
   3-oxotetracosanoyl-CoA + CoA → acetyl-CoA + docosanoyl-CoA  (compartment p)
   Genes: ACAA1 or MYO5B

12. Acyl Coenzyme A Oxidase, EC 1.3.3.6
   docosanoyl-CoA + O2 → (2E)-docosenoyl-CoA + H2O2  (compartment p)
   Genes: ACOX3 or ACOX1

13. Enoyl Coenzyme A Hydratase, EC 4.2.1.17
   (2E)-docosenoyl-CoA + H2O → 3-hydroxydocosanoyl-CoA  (compartment p)
   Genes: EHHADH

14. 3-Hydroxyacyl Coenzyme A Dehydrogenase, EC 1.1.1.35, 1.1.1.211
   3-hydroxydocosanoyl-CoA + NAD+ → 3-oxodocosanoyl-CoA + H+ + NADH  (compartment p)
   Genes: EHHADH or HSD17B4

15. Acetyl Coenzyme A C-Acyltransferase, EC 2.3.1.16
   3-oxodocosanoyl-CoA + CoA → acetyl-CoA + eicosanoyl-CoA  (compartment p)
   Genes: ACAA1 or MYO5B

16. Acyl Coenzyme A Oxidase, EC 1.3.3.6
   eicosanoyl-CoA + O2 → (2E)-eicosenoyl-CoA + H2O2  (compartment p)
   Genes: ACOX3 or ACOX1

17. Enoyl Coenzyme A Hydratase, EC 4.2.1.17
   (2E)-eicosenoyl-CoA + H2O → 3-hydroxyeicosanoyl-CoA  (compartment p)
   Genes: EHHADH

18. 3-Hydroxyacyl Coenzyme A Dehydrogenase, EC 1.1.1.35, 1.1.1.211
   3-hydroxyeicosanoyl-CoA + NAD+ → 3-oxoeicosanoyl-CoA + H+ + NADH  (compartment p)
   Genes: EHHADH or HSD17B4

19. Acetyl Coenzyme A C-Acyltransferase, EC 2.3.1.16
   3-oxoeicosanoyl-CoA + CoA → acetyl-CoA + stearoyl-CoA  (compartment p)
   Genes: ACAA1 or MYO5B

20. HMR_3074, EC 1.3.3.6
   O2 + stearoyl-CoA → (2E)-octadecenoyl-CoA + H2O2  (compartment p)
   Genes: ACOX3 or ACOX1

21. Enoyl Coenzyme A Hydratase, EC 4.2.1.17
   (2E)-octadecenoyl-CoA + H2O → 3-hydroxyoctadecanoyl-CoA  (compartment p)
   Genes: EHHADH

22. 3-Hydroxyacyl Coenzyme A Dehydrogenase, EC 1.1.1.35, 1.1.1.211
   3-hydroxyoctadecanoyl-CoA + NAD+ → 3-oxooctadecanoyl-CoA + H+ + NADH  (compartment p)
   Genes: EHHADH or HSD17B4

23. HMR_3077, EC 2.3.1.16
   3-oxooctadecanoyl-CoA + CoA → acetyl-CoA + palmitoyl-CoA  (compartment p)
   Genes: ACAA1 or MYO5B

24. HMR_3078, EC 1.3.3.6
   O2 + palmitoyl-CoA → (2E)-hexadecenoyl-CoA + H2O2  (compartment p)
   Genes: ACOX3 or ACOX1

25. HMR_3079, EC 4.2.1.17
   (2E)-hexadecenoyl-CoA + H2O → (S)-3-hydroxyhexadecanoyl-CoA  (compartment p)
   Genes: EHHADH

26. HMR_3080, EC 1.1.1.35, 1.1.1.211
   (S)-3-hydroxyhexadecanoyl-CoA + NAD+ → 3-oxopalmitoyl-CoA + H+ + NADH  (compartment p)
   Genes: EHHADH or HSD17B4

27. HMR_3081, EC 2.3.1.16
   3-oxopalmitoyl-CoA + CoA → acetyl-CoA + myristoyl-CoA  (compartment p)
   Genes: ACAA1 or MYO5B

28. HMR_3082, EC 1.3.3.6
   myristoyl-CoA + O2 → (2E)-tetradecenoyl-CoA + H2O2  (compartment p)
   Genes: ACOX3 or ACOX1

29. HMR_3083, EC 4.2.1.17
   (2E)-tetradecenoyl-CoA + H2O → (S)-3-hydroxytetradecanoyl-CoA  (compartment p)
   Genes: EHHADH

30. HMR_3084, EC 1.1.1.35, 1.1.1.211
   (S)-3-hydroxytetradecanoyl-CoA + NAD+ → 3-oxotetradecanoyl-CoA + H+ + NADH  (compartment p)
   Genes: EHHADH or HSD17B4

31. HMR_3085, EC 2.3.1.16
   3-oxotetradecanoyl-CoA + CoA → acetyl-CoA + lauroyl-CoA  (compartment p)
   Genes: ACAA1 or MYO5B

32. HMR_3086, EC 1.3.3.6
   lauroyl-CoA + O2 → (2E)-dodecenoyl-CoA + H2O2  (compartment p)
   Genes: ACOX3 or ACOX1

33. HMR_3087, EC 4.2.1.17
   (2E)-dodecenoyl-CoA + H2O → (S)-3-hydroxydodecanoyl-CoA  (compartment p)
   Genes: EHHADH

34. HMR_3088, EC 1.1.1.35, 1.1.1.211
   (S)-3-hydroxydodecanoyl-CoA + NAD+ → 3-oxododecanoyl-CoA + H+ + NADH  (compartment p)
   Genes: EHHADH or HSD17B4

35. HMR_3089, EC 2.3.1.16
   3-oxododecanoyl-CoA + CoA → acetyl-CoA + decanoyl-CoA  (compartment p)
   Genes: ACAA1 or MYO5B

36. HMR_3090, EC 1.3.3.6
   decanoyl-CoA + O2 → (2E)-decenoyl-CoA + H2O2  (compartment p)
   Genes: ACOX3 or ACOX1

37. HMR_3091, EC 4.2.1.17
   (2E)-decenoyl-CoA + H2O → (S)-hydroxydecanoyl-CoA  (compartment p)
   Genes: EHHADH

38. HMR_3092, EC 1.1.1.35, 1.1.1.211
   (S)-hydroxydecanoyl-CoA + NAD+ → 3-oxodecanoyl-CoA + H+ + NADH  (compartment p)
   Genes: EHHADH or HSD17B4

39. HMR_3093, EC 2.3.1.16
   3-oxodecanoyl-CoA + CoA → acetyl-CoA + octanoyl-CoA  (compartment p)
   Genes: ACAA1 or MYO5B

40. Acyl Coenzyme A Oxidase, EC 1.3.3.6
   O2 + octanoyl-CoA → (2E)-octenoyl-CoA + H2O2  (compartment p)
   Genes: ACOX3 or ACOX1

41. Enoyl Coenzyme A Hydratase, EC 4.2.1.17
   (2E)-octenoyl-CoA + H2O → (S)-hydroxyoctanoyl-CoA  (compartment p)
   Genes: EHHADH

42. 3-Hydroxyacyl Coenzyme A Dehydrogenase, EC 1.1.1.35, 1.1.1.211
   (S)-hydroxyoctanoyl-CoA + NAD+ → 3-oxooctanoyl-CoA + H+ + NADH  (compartment p)
   Genes: EHHADH or HSD17B4

43. Acetyl Coenzyme A C-Acyltransferase, EC 2.3.1.16
   3-oxooctanoyl-CoA + CoA → acetyl-CoA + hexanoyl-CoA  (compartment p)
   Genes: ACAA1 or MYO5B

44. Acyl Coenzyme A Oxidase, EC 1.3.3.6
   hexanoyl-CoA + O2 → (2E)-hexenoyl-CoA + H2O2  (compartment p)
   Genes: ACOX3 or ACOX1

45. Enoyl Coenzyme A Hydratase, EC 4.2.1.17
   (2E)-hexenoyl-CoA + H2O → (S)-hydroxyhexanoyl-CoA  (compartment p)
   Genes: EHHADH

46. 3-Hydroxyacyl Coenzyme A Dehydrogenase, EC 1.1.1.35, 1.1.1.211
   (S)-hydroxyhexanoyl-CoA + NAD+ → 3-oxohexanoyl-CoA + H+ + NADH  (compartment p)
   Genes: EHHADH or HSD17B4

47. Acetyl Coenzyme A C-Acyltransferase, EC 2.3.1.16
   3-oxohexanoyl-CoA + CoA → acetyl-CoA + butyryl-CoA  (compartment p)
   Genes: ACAA1 or MYO5B

48. Acyl Coenzyme A Oxidase, EC 1.3.3.6
   butyryl-CoA + O2 → crotonyl-CoA + H2O2  (compartment p)
   Genes: ACOX3 or ACOX1

49. HMR_3103, EC 4.2.1.17
   crotonyl-CoA + H2O → (S)-3-hydroxybutyryl-CoA  (compartment p)
   Genes: EHHADH

50. HMR_3104, EC 1.1.1.35, 1.1.1.211
   (S)-3-hydroxybutyryl-CoA + NAD+ → acetoacetyl-CoA + H+ + NADH  (compartment p)
   Genes: EHHADH or HSD17B4